Purine catabolism in Streptococcus mitis SK616
Subsystem of AGORA2 Streptococcus mitis SK616, a genome-scale metabolic model of Streptococcus mitis SK616, version 2.01. It holds 12 reactions and 15 genes.

1. 5aizc decarboxylase (5AIZCDC), EC 4.1.1.21
   5-amino-1-(5-phospho-D-ribosyl)imidazole-4-carboxylate + H+ -> 5-amino-1-(5-phospho-D-ribosyl)imidazole + CO2  (cytosol)
   Genes: (HMPREF1045_RS05765 and HMPREF1045_RS05770) or HMPREF1045_RS05765 or HMPREF1045_RS05770

2. 5-Hydroxyisourate amidohydrolase (5HISAH)
   5-Hydroxyisourate + H2O <-> 5-Hydroxy-2-oxo-4-ureido-2,5-dihydro-1H-imidazole-5-carboxylate + H+  (cytosol)
   Genes: WP_000924522.1 or HMPREF1045_RS03445

3. Purine nucleoside:orthophosphate ribosyltransferase (PNSDOPRT)
   Nebularine + phosphate <-> Purine + alpha-D-Ribose 1-phosphate  (cytosol)
   Genes: WP_000143372.1 or WP_000022096.1

4. Purine-Nucleoside Phosphorylase (Guanosine) (PUNP3), EC 2.4.2.1, 2.4.2.15
   Guanosine + phosphate <-> Guanine + alpha-D-Ribose 1-phosphate  (cytosol)
   Genes: (HMPREF1045_RS06995 or HMPREF1045_RS07000) or (WP_000143372.1 or WP_000022096.1)

5. Purine-Nucleoside Phosphorylase (Deoxyguanosine) (PUNP4), EC 2.4.2.1, 2.4.2.4
   Deoxyguanosine + phosphate <-> 2-Deoxy-D-ribose 1-phosphate + Guanine  (cytosol)
   Genes: (HMPREF1045_RS06995 or HMPREF1045_RS07000) or (WP_000022096.1 or WP_000143372.1)

6. Purine-Nucleoside Phosphorylase (Deoxyadenosine) (PUNP2), EC 2.4.2.1
   2-deoxyadenosine + phosphate <-> 2-Deoxy-D-ribose 1-phosphate + Adenine  (cytosol)
   Genes: (HMPREF1045_RS07000 or HMPREF1045_RS06995) or (WP_000022096.1 or WP_000143372.1)

7. Purine-Nucleoside Phosphorylase (Deoxyinosine) (PUNP6), EC 2.4.2.1, 2.4.2.4
   Deoxyinosine + phosphate <-> 2-Deoxy-D-ribose 1-phosphate + Hypoxanthine  (cytosol)
   Genes: (HMPREF1045_RS07000 or HMPREF1045_RS06995) or (WP_000022096.1 or WP_000143372.1)

8. Purine-Nucleoside Phosphorylase (Inosine) (PUNP5), EC 2.4.2.1, 2.4.2.15
   Inosine + phosphate <-> Hypoxanthine + alpha-D-Ribose 1-phosphate  (cytosol)
   Genes: (HMPREF1045_RS06995 or HMPREF1045_RS07000) or (WP_000143372.1 or WP_000022096.1)

9. Urate-3-ribonucleoside:orthophosphate D-ribosyltransferase (URNRT)
   phosphate + Urate-3-ribonucleoside <-> alpha-D-Ribose 1-phosphate + Urate  (cytosol)
   Genes: WP_001202962.1 or HMPREF1045_RS06960

10. 5-Ureido-4-imidazole carboxylate hydrolase (UICH)
   5-Ureido-4-imidazole carboxylate + H2O + 2 H+ <-> 4-Amino-5-imidazolecarboxylic acid + CO2 + Ammonium  (cytosol)
   Genes: WP_000969486.1 or HMPREF1045_RS03520

11. Ureidoglycine aminohydrolase (URDGLYAH), EC 3.5.3.26
   H2O + Ureidoglycine <-> Ammonium + (-)-Ureidoglycolate  (cytosol)
   Genes: WP_000969486.1 or HMPREF1045_RS03520

12. xanthine phosphoribosyltransferase (XPPT), EC 2.4.2.22, 2.4.2.8
   5-Phospho-alpha-D-ribose 1-diphosphate + Xanthine -> Diphosphate + Xanthosine 5-phosphate  (cytosol)
   Genes: HMPREF1045_RS11625 or (HMPREF1045_RS09710 or WP_000770425.1)

Genes: HMPREF1045_RS05765, HMPREF1045_RS05770, WP_000924522.1, HMPREF1045_RS03445, WP_000143372.1, WP_000022096.1, HMPREF1045_RS07000, HMPREF1045_RS06995, WP_000969486.1, HMPREF1045_RS03520, WP_001202962.1, HMPREF1045_RS06960, HMPREF1045_RS11625, HMPREF1045_RS09710, WP_000770425.1